A KEGG organism pathway
Organism: Aeromonas sp. ASNIH3 (Prokaryotes > Bacteria > other Gammaproteobacteria > Aeromonas)
The steps and any description are KEGG's general ones. This genome's genes are matched to them by orthology.

[Genes]
- C2U39_19220: RNA pyrophosphohydrolase [K08311; EC 3.6.1.-]
- C2U39_10880: ribonuclease E [K08300; EC 3.1.26.12]
- C2U39_21670: ATP-dependent RNA helicase RhlB [K03732; EC 5.6.2.7]
- C2U39_03725: enolase [K01689; EC 4.2.1.11]
- pnp (C2U39_05365): polyribonucleotide nucleotidyltransferase [K00962; EC 2.7.7.8]
- C2U39_11585: RNA helicase [K11927; EC 5.6.2.7]
- C2U39_11860: ATP-dependent RNA helicase RhlE [K11927; EC 5.6.2.7]
- C2U39_13375: RNA helicase [K11927; EC 5.6.2.7]
- C2U39_18225: DEAD/DEAH box helicase [K11927; EC 5.6.2.7]
- C2U39_18735: DEAD/DEAH box helicase [K11927; EC 5.6.2.7]
- C2U39_19065: ribonuclease R [K12573; EC 3.1.13.1]
- C2U39_12925: ATP-dependent RNA helicase [K05592; EC 5.6.2.7]
- C2U39_12020: recombinase RecQ [K03654; EC 5.6.2.4]
- C2U39_20725: ATP-dependent DNA helicase RecQ [K03654; EC 5.6.2.4]
- rho (C2U39_21660): transcription termination factor Rho [K03628]
- pfkA (C2U39_11755): 6-phosphofructokinase [K00850; EC 2.7.1.11]
- C2U39_14975: molecular chaperone DnaK [K04043]
- groL (C2U39_18945): chaperonin GroEL [K04077; EC 5.6.1.7]
- hfq (C2U39_03095): RNA chaperone Hfq [K03666]
- C2U39_17845: RNA-binding protein Hfq [K03666]
- ppk1 (C2U39_14190): polyphosphate kinase 1 [K00937; EC 2.7.4.1]
- ppk2 (C2U39_07875): polyphosphate kinase 2 [K22468; EC 2.7.4.34]
- ppk2 (C2U39_17260): polyphosphate kinase 2 [K22468; EC 2.7.4.34]
- pcnB (C2U39_04060): polynucleotide adenylyltransferase PcnB [K00970; EC 2.7.7.19]

This pathway is RNA degradation - Aeromonas sp. ASNIH3.
KEGG pathway aea03018
Class: Genetic Information Processing > Folding, sorting and degradation

The correct processing, quality control and turnover of cellular RNA molecules are critical to many aspects in the expression of genetic information. In eukaryotes, two major pathways of mRNA decay exist and both pathways are initiated by poly(A) shortening of the mRNA. In the 5' to 3' pathway, this is followed by decapping which then permits the 5' to 3' exonucleolytic degradation of transcripts. In the 3' to 5' pathway, the exosome, a large multisubunit complex, plays a key role. The exosome exists in archaeal cells, too. In bacteria, endoribonuclease E, a key enzyme involved in RNA decay and processing, organizes a protein complex called degradosome. RNase E or R interacts with the phosphate-dependent exoribonuclease polynucleotide phosphorylase, DEAD-box helicases, and additional factors in the RNA-degrading complex.
